Cardiolipin Biosynthesis CL(a-13:0/a-17:0/18:2(9Z,11Z)/i-12:0)[rac] (SMP0418626, PW431580)

Organism: Mus musculus
Category: Metabolite Pathway / Metabolic
Propagated by homology from PW371922

Summary
Cardiolipin (CL) is an important component of the inner mitochondrial membrane where it constitutes about 20% of the total lipid composition. It is essential for the optimal function of numerous enzymes that are involved in mitochondrial energy metabolism (Wikipedia). Cardiolipin biosynthesis occurs mainly in the mitochondria, but there also exists an alternative synthesis route for CDP-diacylglycerol that takes place in the endoplasmic reticulum. This second route may supplement this pathway. All membrane-localized enzymes are coloured dark green in the image. First, dihydroxyacetone phosphate (or glycerone phosphate) from glycolysis is used by the cytosolic enzyme glycerol-3-phosphate dehydrogenase [NAD(+)] to synthesize sn-glycerol 3-phosphate. Second, the mitochondrial outer membrane enzyme glycerol-3-phosphate acyltransferase esterifies an acyl-group to the sn-1 position of sn-glycerol 3-phosphate to form 1-acyl-sn-glycerol 3-phosphate (lysophosphatidic acid or LPA). Third, the enzyme 1-acyl-sn-glycerol-3-phosphate acyltransferase converts LPA into phosphatidic acid (PA or 1,2-diacyl-sn-glycerol 3-phosphate) by esterifying an acyl-group to the sn-2 position of the glycerol backbone. PA is then transferred to the inner mitochondrial membrane to continue cardiolipin synthesis. Fourth, magnesium-dependent phosphatidate cytidylyltransferase catalyzes the conversion of PA into CDP-diacylglycerol. Fifth, CDP-diacylglycerol--glycerol-3-phosphate 3-phosphatidyltransferase synthesizes phosphatidylglycerophosphate (PGP). Sixth, phosphatidylglycerophosphatase and protein-tyrosine phosphatase dephosphorylates PGP to form phosphatidylglycerol (PG). Last, cardiolipin synthase catalyzes the synthesis of cardiolipin by transferring a phosphatidyl group from a second CDP-diacylglycerol to PG. It requires a divalent metal cation cofactor.

Reactions among these elements
1. Dihydroxyacetone phosphate + NADH => Glycerol 3-phosphate + NAD; enzyme: Glycerol-3-phosphate dehydrogenase [NAD(+)], cytoplasmic (Gpd1)
2. Anteisotridecanoyl-CoA + Glycerol 3-phosphate => Coenzyme A + LysoPA(a-13:0/0:0); enzyme: Glycerol-3-phosphate acyltransferase
3. LysoPA(a-13:0/0:0) + Anteisoheptadecanoyl-CoA => PA(a-13:0/a-17:0) + Coenzyme A; enzyme: 1-Acyl-sn-glycerol-3-phosphate acyltransferase epsilon
4. Cytidine triphosphate + PA(a-13:0/a-17:0) => Pyrophosphate + CDP-DG(a-13:0/a-17:0); enzyme: Phosphatidate cytidylyltransferase 2
5. CDP-DG(a-13:0/a-17:0) + Glycerol 3-phosphate => PGP(a-13:0/a-17:0) + Cytidine monophosphate; enzyme: CDP-diacylglycerol--glycerol-3-phosphate 3-phosphatidyltransferase, mitochondrial

Proteins
Glycerol-3-phosphate dehydrogenase [NAD(+)], cytoplasmic (Gpd1, P13707); Glycerol-3-phosphate dehydrogenase [NAD(+)], cytoplasmic (Gpd1, Q5DTS5); 1-Acyl-sn-glycerol-3-phosphate acyltransferase epsilon (Agpat5, Q9D1E8); 1-acyl-sn-glycerol-3-phosphate acyltransferase epsilon (Agpat5, Q8CGN6); Phosphatidate cytidylyltransferase 2 (Cds2, Q99L43); Phosphatidate cytidylyltransferase 2 (Cds2, Q6NSU1); CDP-diacylglycerol--glycerol-3-phosphate 3-phosphatidyltransferase, mitochondrial (Pgs1, Q8BHF7); CDP-diacylglycerol--glycerol-3-phosphate 3-phosphatidyltransferase, mitochondrial (Pgs1, Q8R4R7); Phosphatidylglycerophosphatase and protein-tyrosine phosphatase 1 (Ptpmt1, Q66GT5); Phosphatidylglycerophosphatase and protein-tyrosine phosphatase 1 (Ptpmt1, Q9D622); Glycerol-3-phosphate acyltransferase; Cardiolipin synthase

Genes in the diagram
Gpam, Crls1

Metabolites
Anteisoheptadecanoyl-CoA; Anteisotridecanoyl-CoA; CDP-DG(18:2(9Z,11Z)/i-12:0); CDP-DG(a-13:0/a-17:0); Coenzyme A; Cytidine monophosphate; Cytidine triphosphate; Dihydroxyacetone phosphate; Glycerol 3-phosphate; Hydrogen Ion; LysoPA(a-13:0/0:0); NAD; NADH; PA(a-13:0/a-17:0); PG(16:0/16:0); PGP(a-13:0/a-17:0); Phosphate; Pyrophosphate; Water

References
PMID 3027100, PMID 3755721, PMID 3015943, PMID 1721057, PMID 16682971, PMID 16141072